One subsystem of sazorense (SophiaSantos/DesignOptimizationMicrobialCommunities), a genome-scale metabolic model of an organism or community that the file does not name: 4 reactions.
The model file names no subsystems; reactions are grouped by the subsystem or pathway that their identifiers have in BiGG, VMH, KEGG or MetaCyc, so a group may be only a fragment of its pathway.

1. D-Glutamine + H2O <=> D-Glutamate + Ammonia
   H2O + D-Glutamine ⇌ Ammonia + D-Glutamate  (cytoplasmic)

2. ATP + UDP-N-acetylmuramoyl-L-alanine + D-Glutamate => ADP + Orthophosphate + UDP-N-acetylmuramoyl-L-alanyl-D-glutamate
   D-Glutamate + ATP + UDP-N-acetylmuramoyl-L-alanine → ADP + UDP-N-acetylmuramoyl-L-alanyl-D-glutamate + Orthophosphate  (cytoplasmic)

3. L-Glutamate <=> D-Glutamate
   L-Glutamate ⇌ D-Glutamate  (cytoplasmic)

4. ATP + UDP-N-acetylmuramate + L-Alanine => ADP + Orthophosphate + UDP-N-acetylmuramoyl-L-alanine
   L-Alanine + ATP + UDP-N-acetylmuramate → ADP + Orthophosphate + UDP-N-acetylmuramoyl-L-alanine  (cytoplasmic)

Subsystem: D-Glutamine and D-glutamate metabolism